AGORA2 Staphylococcus aureus subsp aureus CBD 635: Inositol phosphate metabolism
Organism: Staphylococcus aureus subsp aureus CBD 635
3 reactions and 1 gene.

- H2O + 1D-myo-inositol 1-phosphate(2-) => myo-inositol + phosphate in the cytosol. Myo-Inositol 1-Phosphatase (EC 3.1.3.25), encoded by L230_RS26835.
- H2O + 1D-myo-inositol 3-phosphate(2-) => myo-inositol + phosphate in the cytosol. Myo-Inositol 3-Phosphatase (EC 3.1.3.25), encoded by L230_RS26835.
- H2O + 1D-myo-inositol 4-phosphate(2-) => myo-inositol + phosphate in the cytosol. Myo-Inositol 4-Phosphatase (EC 3.1.3.25), encoded by L230_RS26835.